Glyoxylate and dicarboxylate metabolism in Lactobacillus crispatus
Subsystem of Lactobacillus crispatus 214-1 (Tjmoutinho/Lactobacillus), a genome-scale metabolic model of Lactobacillus crispatus. It holds 5 reactions and 4 genes.
The model file names no subsystems; reactions are grouped by the subsystem or pathway that their identifiers have in BiGG, VMH, KEGG or MetaCyc, so a group may be only a fragment of its pathway.

reaction | equation | compartment | EC | gene rule | PMID
rxn00328_c: 4-hydroxy-2-oxoglutarate glyoxylate-lyase (pyruvate-forming) | 4-Hydroxy-2-oxoglutarate <-> Pyruvate + Glyoxalate | cytosol | 4.1.3.16, 4.1.3.42 | (679188_._3_._peg_._533 and 679188_._3_._peg_._533) or 679188_._3_._peg_._533 | -
rxn00324_c: Glycolate:NADP+ oxidoreductase | NADP + Glycolate <-> NADPH + Glyoxalate + H+ | cytosol | 1.1.1.26, 1.1.1.79 | 679188_._3_._peg_._1245 and 679188_._3_._peg_._1245 | -
rxn00512_c: Glycolate:NAD+ oxidoreductase | NAD + Glycolate <-> NADH + Glyoxalate + H+ | cytosol | 1.1.1.26, 1.1.1.29, 1.1.99.14 | (679188_._3_._peg_._1245 and 679188_._3_._peg_._1245) or 679188_._3_._peg_._1245 | -
rxn00980_c: 2-Phosphoglycolate phosphohydrolase | H2O + 2-Phosphoglycolate -> Phosphate + Glycolate | cytosol | 3.1.3.18 | 679188_._3_._peg_._238 | -
rxn01014_c: hydroxypyruvate carboxy-lyase (glycolaldehyde-forming) | H+ + Hydroxypyruvate <-> CO2 + Glycolaldehyde | cytosol | 4.1.1.40 | 679188_._3_._peg_._1010 | -

Genes: 679188_._3_._peg_._1245, 679188_._3_._peg_._533, 679188_._3_._peg_._238, 679188_._3_._peg_._1010